Lreu_LR3 (Lactobacillus_reuteri_MM41A_GEM): Methionine Metabolism
Organism: Limosilactobacillus reuteri
16 reactions and 20 genes.
The model file names no subsystems; reactions are grouped by the subsystem or pathway that their identifiers have in BiGG, VMH, KEGG or MetaCyc, so a group may be only a fragment of its pathway.

reaction | equation | compartment | EC | gene rule | PMID
Methionine transaminase | 4-Methylthio-2-oxobutanoate + L-Glutamate ⇌ 2-Oxoglutarate + H+ + L-Methionine | cytosol | 2.6.1.5, 2.6.1.57 | DKZ29_09655 | -
Methionine adenosyltransferase | ATP + H2O + L-Methionine → S-Adenosyl-L-methionine + Phosphate + Diphosphate | cytosol | 2.5.1.6 | DKZ29_08550 | -
Homocysteine S-methyltransferase | S-Adenosyl-L-methionine + L-Homocysteine → S-Adenosyl-L-homocysteine + H+ + L-Methionine | cytosol | 2.1.1.-, 2.1.1.10 | DKZ29_00050 | -
S-adenosylhomocysteine nucleosidase | S-Adenosyl-L-homocysteine + H2O → Adenine + S-Ribosyl-L-homocysteine | cytosol | 3.2.2.9 | DKZ29_00135 | -
S-ribosylhomocysteine cleavage enzyme | S-Ribosyl-L-homocysteine → 4,5-dihydroxy-2,3-pentanedione + L-Homocysteine | cytosol | 4.4.1.21 | DKZ29_09455 | -
O-Acetyl-L-homoserine acetate-lyase (adding methanethiol) | O Acetyl L homoserine + Hydrogen sulfide ⇌ Acetate + H+ + L-Homocysteine | cytosol | 2.5.1.49 | DKZ29_08895 | -
Cystathionine beta synthase | L-Homocysteine + L-Serine → L-Cystathionine + H2O | cytosol | 4.2.1.22 | DKZ29_05060 | -
Cystathionine g lyase | L-Cystathionine + H2O → 2-Oxobutanoate + L-Cysteine + Ammonium | cytosol | 4.4.1.1 | lp_3517_missing or DKZ29_02525 | -
O-succinylhomoserine lyase (L-cysteine) | L-Cysteine + O-Succinyl-L-homoserine → L-Cystathionine + H+ + Succinate | cytosol | 2.5.1.48 | DKZ29_02525 | -
Cystathionine b-lyase | L-Cystathionine + H2O → L-Homocysteine + Ammonium + Pyruvate | cytosol | 4.4.1.8 | (DKZ29_02525 or (b3008_missing or DKZ29_10115)) or (DKZ29_02525 or lp_3517_missing) | -
5-methyltetrahydropteroyltriglutamate-homocysteine S-methyltransferase | L-Homocysteine + 5-Methyltetrahydropteroyltri-L-glutamate → Tetrahydropteroyltri-L-glutamate + L-Methionine | cytosol | 2.1.1.14 | DKZ29_07010 or DKZ29_11535 | -
Methionine g lyase | H2O + L-Methionine → 2-Oxobutanoate + Methanethiol + Ammonium | cytosol | 4.4.1.11 | DKZ29_02525 | -
Homoserine O trans acetylase | Acetyl-CoA + L-Homoserine ⇌ O Acetyl L homoserine + CoA | cytosol | 2.3.1.31 | DKZ29_11860 | -
Homoserine O-succinyltransferase | L-Homoserine + Succinyl-CoA → CoA + O-Succinyl-L-homoserine | cytosol | 2.3.1.46 | DKZ29_11860 | -
L-methionine-S-oxide reductase | L-Methionine Sulfoxide + Reduced thioredoxin → H2O + L-Methionine + Oxidized thioredoxin | cytosol | 1.8.4.11, 1.8.4.13, 1.8.4.14 | (b3551_missing and b2582_missing) or (b2582_missing and DKZ29_01780) or (b3781_missing and DKZ29_01780) or (b3551_missing and b3781_missing) | -
L-methionine-R-sulfoxide reductase | L-methionine-R-sulfoxide + Reduced thioredoxin → H2O + L-Methionine + Oxidized thioredoxin | cytosol | 1.8.4.11, 1.8.4.13, 1.8.4.14 | (b1832_missing and b3781_missing) or (b2582_missing and DKZ29_04730) or (b3781_missing and DKZ29_04730) or (b1832_missing and b2582_missing) | -